A_muciniphila (behzadk/ParaGEM): Lipopolysaccharide Biosynthesis / Recycling
Organism: an organism or community that the file does not name
43 reactions and 19 genes.
The model file names no subsystems; reactions are grouped by the subsystem or pathway that their identifiers have in BiGG, VMH, KEGG or MetaCyc, so a group may be only a fragment of its pathway.

- D-Arabinose 5-phosphate + H2O + Phosphoenolpyruvate => 3-Deoxy-D-manno-octulosonate 8-phosphate + Phosphate in the cytosol. 3-deoxy -D-manno-octulosonic -acid 8-phosphate synthase (EC 2.5.1.55), encoded by ACD04513_1.
- H2O + 3-Deoxy-D-manno-octulosonate 8-phosphate => 3-Deoxy-D-manno-2-octulosonate + Phosphate in the cytosol. 3-deoxy-manno-octulosonate-8-phosphatase (EC 3.1.3.45), no gene assigned.
- CTP + 3-Deoxy-D-manno-2-octulosonate => CMP-3-deoxy-D-manno-octulosonate + Diphosphate in the cytosol. 3-deoxy-manno-octulosonate cytidylyltransferase (EC 2.7.7.38), encoded by ACD04013_1.
- CMP-3-deoxy-D-manno-octulosonate + 2,3,2'3'-Tetrakis(beta-hydroxymyristoyl)-D-glucosaminyl-1,6-beta-D-glucosamine 1,4'-bisphosphate => CMP + H+ + KDO-lipid IV(A) in the cytosol. 3-deoxy-D-manno-octulosonic acid transferase (EC 2.4.99.12), encoded by ACD04312_1.
- CMP-3-deoxy-D-manno-octulosonate + KDO-lipid IV(A) => CMP + H+ + KDO(2)-lipid IV(A) in the cytosol. 3-deoxy-D-manno-octulosonic acid transferase (EC 2.4.99.13), encoded by ACD04312_1.
- CMP-3-deoxy-D-manno-octulosonate + KDO-lipid IV(A) (glucosediaminyl) => CMP + H+ + KDO(2)-lipid IV(A) (glucosediaminyl) in the cytosol. 3-deoxy-D-manno-octulosonic acid transferase (glucosediaminyl), encoded by ACD04312_1.
- Dodecanoyl-ACP (n-C12:0ACP) + KDO(2)-lipid IV(A) (glucosediaminyl) => Acyl carrier protein + KDO(2)-lipid IV(A) with laurate (glucosediaminyl) in the cytosol. Endotoxin Synthesis (lauroyl transferase) (glucosediaminyl), no gene assigned.
- (R)-3-Hydroxytetradecanoyl-[acyl-carrier protein] + UDP-N-acetyl-D-glucosamine <=> Acyl carrier protein + UDP-3-O-(3-hydroxytetradecanoyl)-N-acetylglucosamine in the cytosol. UDP-N-acetylglucosamine acyltransferase (EC 2.3.1.129), encoded by ACD04024_1 or (ACD04024_1 and ACD04807_1).
- (R)-3-Hydroxytetradecanoyl-[acyl-carrier protein] + UDP-2-N-acetylglucose-2,3-diamine <=> Acyl carrier protein + H+ + UDP-3-N-(3-hydroxytetradecanoyl)-2-N-acetylglucosediamine in the cytosol. UDP-2-N-acetylglucose-2,3-diamine acyltransferase, encoded by ACD04024_1.
- H2O + UDP-3-N-(3-hydroxytetradecanoyl)-2-N-acetylglucosediamine => Acetate + UDP-3-N-(3-hydroxytetradecanoyl)-glucose-2,3-diamine in the cytosol. UDP-3-N-2-N-acetylglucosediamine deacetylase, no gene assigned.
- (R)-3-Hydroxytetradecanoyl-[acyl-carrier protein] + UDP-3-N-(3-hydroxytetradecanoyl)-glucose-2,3-diamine => Acyl carrier protein + H+ + UDP-2,3-bis(3-hydroxytetradecanoyl)glucosediamine in the cytosol. UDP-3-N-(3-hydroxymyristoyl)glucosediamine 2-N-acyltransferase, encoded by ACD04244_1.
- 2,3-Bis(3-hydroxytetradecanoyl)-beta-D-glucosediamine 1-phosphate + UDP-2,3-bis(3-hydroxytetradecanoyl)glucosediamine => H+ + UDP + Lipid A Disaccharide (glucosediaminyl) in the cytosol. Lipid A disaccaride synthase (glucosediaminyl), encoded by ACD05862_1.
- ATP + Lipid A Disaccharide (glucosediaminyl) => ADP + H+ + 2,3,2'3'-Tetrakis(beta-hydroxymyristoyl)-D-glucosaminyl-1,6-beta-D-glucosediaminyl 1,4'-bisphosphate in the cytosol. Tetraacyldisaccharide 4'kinase (glucosediaminyl), encoded by ACD04412_1.
- CMP-3-deoxy-D-manno-octulosonate + 2,3,2'3'-Tetrakis(beta-hydroxymyristoyl)-D-glucosaminyl-1,6-beta-D-glucosediaminyl 1,4'-bisphosphate => CMP + H+ + KDO-lipid IV(A) (glucosediaminyl) in the cytosol. 3-deoxy-D-manno-octulosonic acid transferase (glucosediaminyl), encoded by ACD04312_1.
- H2O + UDP-2,3-bis(3-hydroxytetradecanoyl)glucosediamine => 2 H+ + UMP + 2,3-Bis(3-hydroxytetradecanoyl)-beta-D-glucosediamine 1-phosphate in the cytosol. UDP-N-2,N-3-di-(3-hydroxyacyl)glucosediamine pyrophosphatase, no gene assigned.
- H2O + UDP-3-O-(3-hydroxytetradecanoyl)-N-acetylglucosamine => Acetate + UDP-3-O-(3-hydroxytetradecanoyl)-D-glucosamine in the cytosol. UDP-3-O-acetylglucosamine deacetylase (EC 3.5.1.108), encoded by ACD05731_1.
- (R)-3-Hydroxytetradecanoyl-[acyl-carrier protein] + UDP-3-O-(3-hydroxytetradecanoyl)-D-glucosamine => Acyl carrier protein + H+ + UDP-2,3-bis(3-hydroxytetradecanoyl)glucosamine in the cytosol. UDP-3-O-(3-hydroxymyristoyl)glucosamine acyltransferase (EC 2.3.1.191), encoded by ACD04244_1.
- 2,3-Bis(3-hydroxytetradecanoyl)-beta-D-glucosaminyl 1-phosphate + UDP-2,3-bis(3-hydroxytetradecanoyl)glucosamine => H+ + Lipid A Disaccharide + UDP in the cytosol. Lipid A disaccaride synthase (EC 2.4.1.182), encoded by ACD05862_1.
- ATP + Lipid A Disaccharide => ADP + H+ + 2,3,2'3'-Tetrakis(beta-hydroxymyristoyl)-D-glucosaminyl-1,6-beta-D-glucosamine 1,4'-bisphosphate in the cytosol. Tetraacyldisaccharide 4'kinase (EC 2.7.1.130), encoded by ACD04412_1.
- H2O + UDP-2,3-bis(3-hydroxytetradecanoyl)glucosamine => 2 H+ + 2,3-Bis(3-hydroxytetradecanoyl)-beta-D-glucosaminyl 1-phosphate + UMP in the cytosol. UDP-sugar hydrolase (EC 3.6.1.54), no gene assigned.
- Myristoyl-ACP (n-C14:0ACP) + KDO(2)-lipid IV(A) with laurate (glucosediaminyl) => Acyl carrier protein + KDO(2)-lipid (A) (glucosediaminyl) in the cytosol. Endotoxin Synthesis (myristoyl transferase) (glucosediaminyl), no gene assigned.
- ADP-L-glycero-D-manno-heptose + KDO(2)-lipid (A) (glucosediaminyl) => ADP + H+ + Heptosyl-kdo2-lipidA (glucosediaminyl) in the cytosol. Heptosyltransferase I (LPS core synthesis) (glucosediaminyl), no gene assigned.
- ADP-L-glycero-D-manno-heptose + Heptosyl-kdo2-lipidA (glucosediaminyl) => ADP + H+ + Heptosyl-heptosyl-kdo2-lipidA (glucosediaminyl) in the cytosol. Heptosyltransferase II (LPS core synthesis) (glucosediaminyl), encoded by ACD04591_1.
- UDPglucose + Heptosyl-heptosyl-kdo2-lipidA (glucosediaminyl) => H+ + UDP + Glucosyl-heptosyl-heptosyl-kdo2-lipidA (glucosediamine) in the cytosol. Glucosyltransferase (LPS core synthesis) (glucosediamine) (glucosyl-(1->4Hep1)-heptosyl-(1->3)-heptosyl-(1->5)-kdo2-lipidA), encoded by ACD05902_1.
- ADP-L-glycero-D-manno-heptose + Glucosyl-heptosyl-heptosyl-kdo2-lipidA (glucosediamine) => ADP + H+ + Heptosyl-glucosyl-heptosyl-heptosyl-kdo2-lipidA (glucosediamine) in the cytosol. Heptosyltransferase (LPS core synthesis) (glucosediamine) (heptosyl-(1->3Hep2)-glucosyl-(1->4Hep1)-heptosyl-(1->3)-heptosyl-(1->5)-kdo2-lipidA), no gene assigned.
- ATP [cytosol] + H2O [cytosol] + Heptosyl-glucosyl-heptosyl-heptosyl-kdo2-lipidA (glucosediamine) [cytosol] => ADP [cytosol] + H+ [cytosol] + Phosphate [cytosol] + Heptosyl-glucosyl-heptosyl-heptosyl-kdo2-lipidA (glucosediamine) [periplasm]. Geobacter metallireucens modelified lipid A transport via ABC system (periplasm), encoded by ACD04001_1.
- Undecaprenyl phosphate-4-amino-4-deoxy-L-arabinose + Heptosyl-glucosyl-heptosyl-heptosyl-kdo2-lipidA (glucosediamine) => Undecaprenyl phosphate + 4-Amino-4-deoxy-L-arabinose modified core oligosaccharide lipid A (G. metallireducens, variant 2) in the periplasm. 4-amino-4-deoxy-L-arabinotransferase (LPS lipid A modification, periplasmic face of membrane)), no gene assigned.
- ATP [cytosol] + H2O [cytosol] + 4-Amino-4-deoxy-L-arabinose modified core oligosaccharide lipid A (G. metallireducens, variant 2) [periplasm] => ADP [cytosol] + H+ [cytosol] + Phosphate [cytosol] + 4-Amino-4-deoxy-L-arabinose modified core oligosaccharide lipid A (G. metallireducens, variant 2) [extracellular space]. G. metallireducens core lipid A transport via ABC system (periplasm to extracellular), no gene assigned.
- Undecaprenyl phosphate [periplasm] => Undecaprenyl phosphate [cytosol]. Undecaprenyl phosphate transport (cytoplasm to periplasm), no gene assigned.
- Undecaprenyl phosphate + UDPgalactose => UMP + Undecaprenyl-diphosphate-galactose in the cytosol. Galactosyltransferase LPS O antigen biosynthesis, no gene assigned.
- DTDP-L-rhamnose + Undecaprenyl-diphosphate-galactose => DTDP + H+ + Undecaprenyl-diphosphate-galactose-rhamnose in the cytosol. Rhamnosyl transferase LPS O antigen biosynthesis, no gene assigned.
- GDP-D-mannose + Undecaprenyl-diphosphate-galactose-rhamnose => GDP + H+ + Undecaprenyl-diphosphate-galactose-rhamnose-mannose in the cytosol. Mannosyl transferase LPS O antigen biosynthesis, no gene assigned.
- Undecaprenyl-diphosphate-galactose-rhamnose-mannose + CDP-abequose => CDP + H+ + Undecaprenyl diphosphate galactose-rhamnose-mannose-abequose in the cytosol. Abequosyl transferase LPS O antigen biosynthesis, no gene assigned.
- Sedoheptulose 7-phosphate => D-Glycero-D-manno-heptose 7-phosphate in the cytosol. Sedoheptulose 7-phosphate isomerase (EC 5.3.1.28), encoded by ACD04252_1.
- ATP + D-Glycero-D-manno-heptose 7-phosphate => ADP + D-Glycero-D-manno-heptose 1,7-bisphosphate + H+ in the cytosol. D-glycero-D-manno-heptose 7-phosphate kinase, encoded by ACD04253_1 or ACD05305_1 or ACD05565_1.
- D-Glycero-D-manno-heptose 1,7-bisphosphate + H2O => D-Glycero-D-manno-heptose 1-phosphate + Phosphate in the cytosol. D-glycero-D-manno-heptose 1,7-bisphosphate phosphatase, encoded by ACD04251_1.
- ATP + D-Glycero-D-manno-heptose 1-phosphate + H+ => ADP-D-glycero-D-manno-heptose + Diphosphate in the cytosol. D-glycero-D-manno-hepose 1-phosphate adenyltransferase (EC 2.7.7.70), encoded by ACD04253_1 or ACD05305_1 or ACD05565_1.
- ADP-D-glycero-D-manno-heptose => ADP-L-glycero-D-manno-heptose in the cytosol. ADP-D-glycero-D-manno-heptose epimerase (EC 5.1.3.20), encoded by ACD04592_1.
- Nicotinamide adenine dinucleotide + UDP-N-acetyl-D-glucosamine <=> H+ + Nicotinamide adenine dinucleotide - reduced + UDP-2-acetamido-2-deoxy-alpha-D-ribo-hexopyranos-3-ulose in the cytosol. UDP-N-acetylglucosamine 3-dehydrogenase, NAD-dependent, encoded by ACD03864_1.
- L-Glutamate + UDP-2-acetamido-2-deoxy-alpha-D-ribo-hexopyranos-3-ulose <=> 2-Oxoglutarate + UDP-2-N-acetylglucose-2,3-diamine in the cytosol. UDP-2-acetamido-2-deoxy-alpha-D-ribo-hexopyranos-3-ulose 3-aminotransferase, no gene assigned.
- L-Glutamate + UDP-4-keto-pyranose <=> 2-Oxoglutarate + Uridine 5''-diphospho-{beta}-4-deoxy-4-amino-L-arabinose in the cytosol. UDP-4''-ketopentose:UDP-4-amino-4-deoxy-L-arabinose aminotransferase (EC 2.6.1.87), no gene assigned.
- Nicotinamide adenine dinucleotide + UDP-D-glucuronate => CO2 + Nicotinamide adenine dinucleotide - reduced + UDP-4-keto-pyranose in the cytosol. UDP-glucuronate C-4'' decarboxylase (EC 1.1.1.305), no gene assigned.
- Undecaprenyl phosphate-4-amino-4-deoxy-L-arabinose [cytosol] => Undecaprenyl phosphate-4-amino-4-deoxy-L-arabinose [periplasm]. Transport (cytoplasm to periplasm), no gene assigned.